One subsystem of filtered-Reactions.tbl (DriesClose/Validation-PaRMMoSaHN), a genome-scale metabolic model of an organism or community that the file does not name: 19 reactions and 2 genes.

1. Succinyl-CoA:acetyl-CoA C-acyltransferase, EC 2.3.1.9, 2.3.1.16
   CoA + 3-Oxoadipyl-CoA → Acetyl-CoA + Succinyl-CoA  (cytosol)
   Genes: EGBHEG_13825 or EGBHEG_24725

2. acetyl-CoA:propanoyl-CoA 2-C-acetyltransferase, EC 2.3.1.9, 2.3.1.16
   Acetyl-CoA + Propionyl-CoA ⇌ CoA + 2-Methylacetoacetyl-CoA  (cytosol)
   Genes: EGBHEG_13825 or EGBHEG_24725

3. butanoyl-CoA:acetyl-CoA C-butanoyltransferase, EC 2.3.1.9, 2.3.1.16
   Acetyl-CoA + Butyryl-CoA ⇌ CoA + 3-Oxohexanoyl-CoA  (cytosol)
   Genes: EGBHEG_13825 or EGBHEG_24725

4. Octanoyl-CoA:acetyl-CoA C-acyltransferase, EC 2.3.1.9, 2.3.1.16
   Acetyl-CoA + Octanoyl-CoA ⇌ CoA + 3-Oxodecanoyl-CoA  (cytosol)
   Genes: EGBHEG_13825 or EGBHEG_24725

5. myristoyl-CoA:acetylCoA C-myristoyltransferase, EC 2.3.1.9, 2.3.1.16
   Acetyl-CoA + Myristoyl-CoA ⇌ CoA + 3-Oxopalmitoyl-CoA  (cytosol)
   Genes: EGBHEG_13825 or EGBHEG_24725

6. Decanoyl-CoA:acetyl-CoA C-acyltransferase, EC 2.3.1.9, 2.3.1.16
   Acetyl-CoA + Decanoyl-CoA ⇌ CoA + 3-Oxododecanoyl-CoA  (cytosol)
   Genes: EGBHEG_13825 or EGBHEG_24725

7. Hexanoyl-CoA:acetyl-CoA C-acyltransferase, EC 2.3.1.9, 2.3.1.16
   Acetyl-CoA + Hexanoyl-CoA ⇌ CoA + 3-Oxooctanoyl-CoA  (cytosol)
   Genes: EGBHEG_13825 or EGBHEG_24725

8. rxn03796, EC 2.3.1.9, 2.3.1.16
   CoA + Benzoyl acetyl-CoA ⇌ H+ + Acetyl-CoA + Benzoyl-CoA  (cytosol)
   Genes: EGBHEG_13825 or EGBHEG_24725

9. Acyl-CoA:acetyl-CoA C-acyltransferase, EC 2.3.1.9, 2.3.1.16
   Acetyl-CoA + Acyl-CoA ⇌ CoA + 3-Oxoacyl-CoA  (cytosol)
   Genes: EGBHEG_13825 or EGBHEG_24725

10. Lauroyl-CoA:acetyl-CoA C-acyltransferase, EC 2.3.1.9, 2.3.1.16
   Acetyl-CoA + Lauroyl-CoA ⇌ CoA + 3-Oxotetradecanoyl-CoA  (cytosol)
   Genes: EGBHEG_13825 or EGBHEG_24725

11. rxn07681, EC 2.3.1.9, 2.3.1.16
   Acetyl-CoA + OPC6-CoA ⇌ CoA + 3-Oxo-OPC8-CoA  (cytosol)
   Genes: EGBHEG_13825 or EGBHEG_24725

12. rxn07685, EC 2.3.1.9, 2.3.1.16
   Acetyl-CoA + OPC4-CoA ⇌ CoA + 3-Oxo-OPC6-CoA  (cytosol)
   Genes: EGBHEG_13825 or EGBHEG_24725

13. rxn07689, EC 2.3.1.9, 2.3.1.16
   Acetyl-CoA + (+)-7-Isojasmonic acid CoA ⇌ CoA + 3-Oxo-OPC4-CoA  (cytosol)
   Genes: EGBHEG_13825 or EGBHEG_24725

14. rxn07727, EC 2.3.1.9, 2.3.1.16
   Acetyl-CoA + (4Z,7Z,10Z,13Z,16Z,19Z)-Docosahexaenoyl-CoA ⇌ CoA + (6Z,9Z,12Z,15Z,18Z,21Z)-3-Oxotetracosahexa-6,9,12,15,18,21-enoyl-CoA  (cytosol)
   Genes: EGBHEG_13825 or EGBHEG_24725

15. rxn07743, EC 2.3.1.9, 2.3.1.16
   Acetyl-CoA + (4Z,7Z,10Z,13Z,16Z)-Docosapentaenoyl-CoA ⇌ CoA + (6Z,9Z,12Z,15Z,18Z)-3-Oxotetracosapenta-6,9,12,15,18-enoyl-CoA  (cytosol)
   Genes: EGBHEG_13825 or EGBHEG_24725

16. 7-methyl-3-oxo-6-octenoyl-CoA:acetyl-CoA C-acyltransferase, EC 2.3.1.9, 2.3.1.16
   CoA + 7-Methyl-3-oxo-6-octenoyl-CoA ⇌ Acetyl-CoA + 5-Methylhex-4-enoyl-CoA  (cytosol)
   Genes: EGBHEG_13825 or EGBHEG_24725

17. 3-methylcrotonyl-CoA:acetyl-CoA C-acyltransferase, EC 2.3.1.9, 2.3.1.16
   CoA + 5-Methyl-3-oxo-4-hexenoyl-CoA ⇌ H+ + Acetyl-CoA + Dimethylacryloyl-CoA  (cytosol)
   Genes: EGBHEG_13825 or EGBHEG_24725

18. acetyl-CoA C-acyltransferase, putative / 3-ketoacyl-CoA thiolase, putative, EC 2.3.1.9, 2.3.1.16
   CoA + 3alpha,7alpha-Dihydroxy-5beta-24-oxocholestanoyl-CoA → Propionyl-CoA + Chenodeoxyglycocholoyl-CoA  (cytosol)
   Genes: EGBHEG_13825 or EGBHEG_24725

19. 3-ketoacyl-CoA thiolase, EC 2.3.1.9, 2.3.1.16
   CoA + 3-Oxostearoyl-CoA → H+ + Acetyl-CoA + Palmitoyl-CoA  (cytosol)
   Genes: EGBHEG_13825 or EGBHEG_24725

Genes: EGBHEG_13825, EGBHEG_24725

Subsystem: fatty acid salvage